Carbon fixation pathways in prokaryotes - Klebsiella pneumoniae blaNDM-1
KEGG pathway kpb00720
Organism: Klebsiella pneumoniae blaNDM-1 (Prokaryotes > Bacteria > Enterobacteria > Klebsiella)
Derived from the reference map by orthology, which does not show that the pathway is active here.
Class: Metabolism > Energy metabolism

[Phosphate acetyltransferase-acetate kinase pathway, acetyl-CoA => acetate (module M00579, complete in this genome)]
1. Acetyl-CoA <=> Acetyl phosphate. Acetyl-CoA + Orthophosphate <=> CoA + Acetyl phosphate (R00230, EC 2.3.1.8). Catalysed by phosphate acetyltransferase: FH42_09555; putative phosphotransacetylase: FH42_20235.
2. Acetyl phosphate <=> Acetate. ATP + Acetate <=> ADP + Acetyl phosphate (R00315, EC 2.7.2.1). Catalysed by acetate kinase: FH42_09550.

[Reductive citrate cycle (Arnon-Buchanan cycle) (module M00173, partly present)]
1. Acetyl-CoA => Pyruvate. 2 Reduced ferredoxin + Acetyl-CoA + CO2 + 2 H+ <=> 2 Oxidized ferredoxin + Pyruvate + CoA (R01196, EC 1.2.7.1). Catalysed by pyruvate-ferredoxin/flavodoxin oxidoreductase: FH42_03170. Alternatively: Pyruvate + CoA + Oxidized flavodoxin <=> Acetyl-CoA + CO2 + Reduced flavodoxin (R10866, EC 1.2.8.1). Catalysed by pyruvate-ferredoxin/flavodoxin oxidoreductase: FH42_03170.
2. Pyruvate => Phosphoenolpyruvate. ATP + Pyruvate + H2O <=> AMP + Phosphoenolpyruvate + Orthophosphate (R00199, EC 2.7.9.2). Catalysed by pyruvate, water dikinase: FH42_06910.
3. Phosphoenolpyruvate => Oxaloacetate. Orthophosphate + Oxaloacetate <=> H2O + Phosphoenolpyruvate + CO2 (R00345, EC 4.1.1.31). Catalysed by phosphoenolpyruvate carboxylase: FH42_17580.
4. Oxaloacetate => (S)-Malate. (S)-Malate + NAD+ <=> Oxaloacetate + NADH + H+ (R00342, EC 1.1.1.37). Catalysed by malate dehydrogenase: FH42_14545.
5. (S)-Malate <=> Fumarate. (S)-Malate <=> Fumarate + H2O (R01082, EC 4.2.1.2). Catalysed by fumarate hydratase D: FH42_06755; fumarate hydratase, class I: FH42_03485, FH42_03635; fumarate hydratase, class II: fumC (FH42_03490).
6. Fumarate <=> Succinate. Quinone + Succinate <=> Hydroquinone + Fumarate (R02164, EC 1.3.5.1). Catalysed by succinate dehydrogenase flavoprotein subunit: sdhA (FH42_24705); succinate dehydrogenase iron-sulfur subunit: sdhB (FH42_24710); succinate dehydrogenase cytochrome b subunit: sdhC (FH42_24695); succinate dehydrogenase membrane anchor subunit: sdhD (FH42_24700); succinate dehydrogenase flavoprotein subunit: FH42_19135; succinate dehydrogenase iron-sulfur subunit: FH42_19130; succinate dehydrogenase subunit C: FH42_19125; succinate dehydrogenase subunit D: FH42_19120.
7. Succinate => Succinyl-CoA. ATP + Succinate + CoA <=> ADP + Orthophosphate + Succinyl-CoA (R00405, EC 6.2.1.5). Catalysed by succinyl-CoA synthetase alpha subunit: FH42_24730; succinyl-CoA synthetase beta subunit: sucC (FH42_24725).
8. Succinyl-CoA => 2-Oxoglutarate. Reaction R01197. No gene is listed for this step.
9. 2-Oxoglutarate => Isocitrate. Isocitrate + NADP+ <=> 2-Oxoglutarate + CO2 + NADPH + H+ (R00267, EC 1.1.1.42). Catalysed by isocitrate dehydrogenase: FH42_01530.
10. Isocitrate => cis-Aconitate. Isocitrate <=> cis-Aconitate + H2O (R01900, EC 4.2.1.3). Catalysed by aconitate hydratase: FH42_02255; aconitate hydratase 2 / 2-methylisocitrate dehydratase: FH42_21440.
11. cis-Aconitate => Citrate. Citrate <=> cis-Aconitate + H2O (R01325, EC 4.2.1.3). Catalysed by aconitate hydratase: FH42_02255; aconitate hydratase 2 / 2-methylisocitrate dehydratase: FH42_21440.
12. Citrate => (3S)-Citryl-CoA. Reaction R01322. No gene is listed for this step.
13. (3S)-Citryl-CoA => Oxaloacetate + Acetyl-CoA. Reaction R00354. No gene is listed for this step.

[Further reactions]
* Acetyl-CoA => Malonyl-CoA. ATP + Acetyl-CoA + HCO3- <=> ADP + Orthophosphate + Malonyl-CoA (R00742, EC 6.4.1.2). Catalysed by acetyl-CoA carboxylase, biotin carboxylase subunit: FH42_14650; acetyl-CoA carboxylase carboxyl transferase subunit alpha: FH42_21835; acetyl-CoA carboxylase carboxyl transferase subunit beta: FH42_09645; acetyl-CoA carboxylase biotin carboxyl carrier protein: FH42_14645.
* Acetoacetyl-CoA => Acetyl-CoA. 2 Acetyl-CoA <=> CoA + Acetoacetyl-CoA (R00238, EC 2.3.1.9). Catalysed by acetyl-CoA C-acetyltransferase: FH42_04485, FH42_12310.
* CO2 => Formate. CO2 + Hydrogen <=> Formate (R12754, EC 1.17.98.5). Catalysed by formate dehydrogenase (hydrogenase) / hydrogen-dependent carbon dioxide reductase: FH42_18745, FH42_18750, FH42_06545.
* 10-Formyltetrahydrofolate => 5,10-Methenyltetrahydrofolate. 5,10-Methenyltetrahydrofolate + H2O <=> 10-Formyltetrahydrofolate + H+ (R01655, EC 3.5.4.9). Catalysed by methylenetetrahydrofolate dehydrogenase (NADP+) / methenyltetrahydrofolate cyclohydrolase: FH42_23365.
* 5,10-Methenyltetrahydrofolate => 5,10-Methylenetetrahydrofolate. 5,10-Methylenetetrahydrofolate + NADP+ <=> 5,10-Methenyltetrahydrofolate + NADPH (R01220, EC 1.5.1.5). Catalysed by methylenetetrahydrofolate dehydrogenase (NADP+) / methenyltetrahydrofolate cyclohydrolase: FH42_23365.
* 5,10-Methylenetetrahydrofolate => 5-Methyltetrahydrofolate. 5-Methyltetrahydrofolate + NAD+ <=> 5,10-Methylenetetrahydrofolate + NADH + H+ (R07168, EC 1.5.1.54). Catalysed by methylenetetrahydrofolate reductase (NADH): metF (FH42_17550).
* Acetate => Acetyl-CoA. ATP + Acetate + CoA <=> AMP + Diphosphate + Acetyl-CoA (R00235, EC 6.2.1.1). Catalysed by acetyl-CoA synthetase: FH42_18730.

[Modules complete in this genome]
* Phosphate acetyltransferase-acetate kinase pathway, acetyl-CoA => acetate (M00579)
